One subsystem of Achromobacter xylosoxidans GCA_022488505.1 (cristalzucsd/Achromobacter_xylosoxidans), a genome-scale metabolic model of Achromobacter xylosoxidans: 8 reactions and 13 genes.
The model file names no subsystems; reactions are grouped by the subsystem or pathway that their identifiers have in BiGG, VMH, KEGG or MetaCyc, so a group may be only a fragment of its pathway.

- Nicotinamide adenine dinucleotide + H2O + Glycolaldehyde -> 2 H+ + Glycolate + Nicotinamide adenine dinucleotide - reduced in the cytoplasm. Glycolaldehyde dehydrogenase (EC 1.2.1.21), encoded by G_MCH4586508__46__1 or G_MCH4585987__46__1 or G_MCH4585987__46__1 or G_MCH4585987__46__1 or G_MCH4587960__46__1 or G_MCH4589841__46__1 or G_MCH4589764__46__1 or G_MCH4584775__46__1.
- 10-Formyltetrahydrofolate + H2O -> H+ + 5,6,7,8-Tetrahydrofolate + Formate in the cytoplasm. Formyltetrahydrofolate deformylase (EC 3.5.1.10), encoded by G_MCH4587931__46__1.
- Nicotinamide adenine dinucleotide + 5,6,7,8-Tetrahydrofolate + Glycine -> Ammonium + 5,10-Methylenetetrahydrofolate + Nicotinamide adenine dinucleotide - reduced + CO2 in the cytoplasm. Glycine Cleavage System (EC 1.4.4.2, 1.8.1.4, 2.1.2.10), encoded by G_MCH4585557__46__1 and G_MCH4585555__46__1 and G_MCH4585556__46__1.
- Nicotinamide adenine dinucleotide phosphate + 5,10-Methylenetetrahydrofolate <-> 5,10-Methenyltetrahydrofolate + Nicotinamide adenine dinucleotide phosphate - reduced in the cytoplasm. Methylenetetrahydrofolate dehydrogenase (NADP) (EC 1.5.1.5), encoded by G_MCH4584876__46__1.
- H2O + 5,10-Methenyltetrahydrofolate <-> 10-Formyltetrahydrofolate + H+ in the cytoplasm. Methenyltetrahydrofolate cyclohydrolase (EC 3.5.4.9, 1.5.1.15), encoded by G_MCH4584876__46__1.
- H2O + 5,10-Methenyltetrahydrofolate -> H+ + 5-Formyltetrahydrofolate in the cytoplasm. Tetrahydrofolate aminomethyltransferase (EC 2.1.2.10), encoded by G_MCH4585557__46__1.
- H+ + 5-Formyltetrahydrofolate -> H2O + 5,10-Methenyltetrahydrofolate in the cytoplasm. Aminomethyltransferase (EC 2.1.2.10), encoded by G_MCH4585557__46__1 or G_MCH4588023__46__1.
- 2 H+ + 5,10-Methylenetetrahydrofolate + Nicotinamide adenine dinucleotide - reduced -> 5-Methyltetrahydrofolate + Nicotinamide adenine dinucleotide in the cytoplasm. 5,10-methylenetetrahydrofolate reductase (NADH) (EC 1.5.1.20), encoded by G_MCH4588030__46__1.

Subsystem: Folate Metabolism